One subsystem of 1719.86 (emmamglass/PATHGENN), a genome-scale metabolic model of Corynebacterium pseudotuberculosis: 9 reactions and 12 genes.
The model file names no subsystems; reactions are grouped by the subsystem or pathway that their identifiers have in BiGG, VMH, KEGG or MetaCyc, so a group may be only a fragment of its pathway.
Gene identifiers with a prefix, such as dva:DAD186_15460, appear to be sequence matches in KEGG and can belong to other species.

1. ATP:5-fluorouridine 5'-phosphotransferase, EC 2.7.1.48
   5-Fluorouridine + ATP <=> 5-Fluorouridine monophosphate + ADP + H+  (cytosol)
   Genes: dva:DAD186_15460

2. 5'-deoxy-5-fluorocytidine aminohydrolase, EC 3.5.4.5
   5'-Deoxy-5-fluorocytidine + H2O + H+ <=> Doxifluridine + NH3  (cytosol)
   Genes: dau:Daud_2046 or cpl:Cp3995_2048

3. 5'-deoxy-5-fluorouridine:phosphate deoxy-alpha-D-ribosyltransferase, EC 2.4.2.4
   5-FU + 5-Deoxyribose-1-phosphate => Phosphate + Doxifluridine  (cytosol)
   Genes: cpk:CP1002_03090

4. 5-fluorodeoxyuridine:phosphate deoxy-alpha-D-ribosyltransferase, EC 2.4.2.4
   deoxyribose-1-phosphate + 5-FU => Floxuridine + Phosphate  (cytosol)
   Genes: cpk:CP1002_03090

5. 6-Methylthiopurine 5'-Monophosphate Ribonucleotide:Diphosphate Phospho-D-Ribosyltransferase, EC 2.4.2.8
   6-Methylmercaptopurine + PRPP <=> 6-Methylthioinosine-5'-monophosphate + PPi + H+  (cytosol)
   Genes: cpl:Cp3995_1842

6. 6-Thioinosine 5'-Monophosphate:Diphosphate Phospho-D-Ribosyltransferase, EC 2.4.2.8
   Mercaptopurine + PRPP <=> 6-Thioinosine 5'-monophosphate + PPi + H+  (cytosol)
   Genes: cpl:Cp3995_1842

7. 6-thioinosine 5'-monophosphate:NAD+ oxidoreductase, EC 1.1.1.205
   6-Thioinosine 5'-monophosphate + H2O + NAD <=> 6-Thioxanthine 5'-monophosphate + NADH + H+  (cytosol)
   Genes: cpse:CPTA_02065 or cpl:Cp3995_0430 or cpl:Cp3995_0429 or ipi:CEW91_09745 or cau:Caur_0616

8. 6-Thioxanthine 5'-Monophosphate:L-Glutamine Amido-Ligase (Amp-Forming), EC 6.3.5.2
   L-Glutamine + 6-Thioxanthine 5'-monophosphate + H2O + ATP <=> 6-Thioguanosine monophosphate + PPi + AMP + L-Glutamate + 3 H+  (cytosol)
   Genes: cpl:Cp3995_0432 or cpl:Cp3995_1103

9. 6-Thioguanosine Monophosphate:Diphosphate Phospho-D-Ribosyltransferase, EC 2.4.2.8
   Thioguanine + PRPP <=> PPi + H+ + 6-Thioguanosine monophosphate  (cytosol)
   Genes: cpl:Cp3995_1842

Genes: dva:DAD186_15460, cpl:Cp3995_0432, cpl:Cp3995_1103, cpse:CPTA_02065, cpl:Cp3995_0430, cpl:Cp3995_0429, ipi:CEW91_09745, cau:Caur_0616, dau:Daud_2046, cpl:Cp3995_2048, cpk:CP1002_03090, cpl:Cp3995_1842

Subsystem: Drug metabolism - other enzymes